AGORA2 Escherichia albertii KF1: Pentose and glucuronate interconversions
Organism: Escherichia albertii KF1
19 reactions and 25 genes.

1. arabinose-5-phosphate isomerase, EC 5.3.1.13
   D-ribulose 5-phosphate(2-) <-> D-Arabinose 5-phosphate  (cytosol)
   Genes: g.214925.CDS.1989
   MetaNetX MNXR300

2. altronate hydrolase, EC 4.2.1.7
   D-Altronate -> 2-Dehydro-3-deoxy-D-gluconate + Water  (cytosol)
   Genes: g.214925.CDS.3727
   MetaNetX MNXR686

3. 2-dehydro-3-deoxygluconokinase, EC 2.7.1.178, 2.7.1.45
   2-Dehydro-3-deoxy-D-gluconate + ATP -> 2-Dehydro-3-deoxy-D-gluconate 6-phosphate + ADP + proton  (cytosol)
   Genes: g.214925.CDS.2794

4. L-arabinose isomerase, EC 5.3.1.4
   L-arabinose <-> L-Ribulose  (cytosol)
   Genes: g.214925.CDS.923 or (g.214925.CDS.66 or g.214925.CDS.4157)
   MetaNetX MNXR5440

5. D ribose aldose ketose isomerase
   D-ribose <-> D-ribulose  (cytosol)
   Genes: g.214925.CDS.143
   MetaNetX MNXR71594

6. glucuronate isomerase (D-glucuronate), EC 5.3.1.12
   D-glucuronate <-> D-Fructuronate  (cytosol)
   Genes: g.214925.CDS.3590
   MetaNetX MNXR2849

7. Mannonate oxidoreductase, EC 1.1.1.57
   D-Mannonate + Nicotinamide adenine dinucleotide <-> D-Fructuronate + proton + Nicotinamide adenine dinucleotide - reduced  (cytosol)
   Genes: g.214925.CDS.4369 or g.214925.CDS.4380 or g.214925.CDS.1089 or g.214925.CDS.2922
   MetaNetX MNXR3421

8. glucuronate isomerase (D-galacturonate), EC 5.3.1.12
   D-Galacturonate <-> D-Tagaturonate  (cytosol)
   Genes: g.214925.CDS.3590
   MetaNetX MNXR84894

9. tagaturonate reductase, EC 1.1.1.58
   D-Altronate + Nicotinamide adenine dinucleotide <-> proton + Nicotinamide adenine dinucleotide - reduced + D-Tagaturonate  (cytosol)
   Genes: g.214925.CDS.4507
   MetaNetX MNXR4977

10. 3-keto-L-gulonate 6-phosphate decarboxylase, EC 4.1.1.85
   3-keto-L-gulonate-6-phosphate + proton -> Carbon dioxide + L-Xylulose 5-phosphate  (cytosol)
   Genes: g.214925.CDS.1115
   MetaNetX MNXR3177

11. L-ribulose-5-phosphate 3-epimerase, EC 5.1.3.22, 5.-.-.-
   L-Ribulose 5-phosphate <-> L-Xylulose 5-phosphate  (cytosol)
   Genes: g.214925.CDS.990 or g.214925.CDS.599
   MetaNetX MNXR5347

12. lacaldehyde reductase (R-propane-1,2-diol forming), EC 1.1.1.77
   proton + (R)-lactaldehyde + Nicotinamide adenine dinucleotide - reduced <-> (R)-propane-1,2-diol + Nicotinamide adenine dinucleotide  (cytosol)
   Genes: g.214925.CDS.3637
   MetaNetX MNXR30684

13. D-mannonate hydrolyase, EC 4.2.1.8
   D-Mannonate -> 2-Dehydro-3-deoxy-D-gluconate + Water  (cytosol)
   Genes: g.214925.CDS.1676
   MetaNetX MNXR3617

14. ATP:D-ribulose-5-phosphate 1-phosphotransferase, EC 2.7.1.19
   ATP + D-ribulose 5-phosphate(2-) <-> ADP + proton + D-Ribulose 1,5-bisphosphate  (cytosol)
   Genes: g.214925.CDS.1013
   MetaNetX MNXR8268

15. L-ribulose-phosphate 4-epimerase, EC 5.1.3.4
   L-Ribulose 5-phosphate <-> D-xylulose 5-phosphate(2-)  (cytosol)
   Genes: g.214925.CDS.1181 or g.214925.CDS.1939
   MetaNetX MNXR4588

16. UDPglucoseNAD+ oxidoreductase, EC 1.1.1.22
   Water + 2 Nicotinamide adenine dinucleotide + UDPglucose <-> 3 proton + 2 Nicotinamide adenine dinucleotide - reduced + UDP-D-glucuronate  (cytosol)
   Genes: g.214925.CDS.2217 or g.214925.CDS.4417
   MetaNetX MNXR70030

17. xylose isomerase, EC 5.3.1.5
   aldehydo-D-xylose <-> D-xylulose  (cytosol)
   Genes: g.214925.CDS.2201
   MetaNetX MNXR93714

18. 3-Dehydro-L-gulonate:NAD+ 2-oxidoreductase, EC 1.1.1.130
   3-dehydro-L-gulonate + Nicotinamide adenine dinucleotide phosphate <-> (4R,5S)-4,5,6-trihydroxy-2,3-dioxohexanoate + proton + Nicotinamide adenine dinucleotide phosphate - reduced  (cytosol)
   Genes: g.214925.CDS.2784 or g.214925.CDS.2784
   MetaNetX MNXR5409

19. 2,3 dioxo-L-gulonate reductase, EC 1.1.1.-
   (4R,5S)-4,5,6-trihydroxy-2,3-dioxohexanoate + proton + Nicotinamide adenine dinucleotide - reduced -> 3-dehydro-L-gulonate + Nicotinamide adenine dinucleotide  (cytosol)
   Genes: g.214925.CDS.2784 or g.214925.CDS.2784
   MetaNetX MNXR1722

Genes: g.214925.CDS.2784, g.214925.CDS.1989, g.214925.CDS.3727, g.214925.CDS.923, g.214925.CDS.66, g.214925.CDS.4157, g.214925.CDS.2794, g.214925.CDS.143, g.214925.CDS.3590, g.214925.CDS.1115, g.214925.CDS.3637, g.214925.CDS.4369, g.214925.CDS.4380, g.214925.CDS.1089, g.214925.CDS.2922, g.214925.CDS.1676, g.214925.CDS.1013, g.214925.CDS.990, g.214925.CDS.599, g.214925.CDS.1181, g.214925.CDS.1939, g.214925.CDS.4507, g.214925.CDS.2217, g.214925.CDS.4417, g.214925.CDS.2201